SRR9220463.asm1 (Gibbons-Lab/2021_microbiome_course_data), a genome-scale metabolic model of an organism or community that the file does not name: subsystems with one or two reactions
The model file names no subsystems; reactions are grouped by the subsystem or pathway that their identifiers have in BiGG, VMH, KEGG or MetaCyc, so a group may be only a fragment of its pathway.

Alternate Carbon
1. 1,3-propanediol dehydrogenase (13PPDH2_1)
   H+ + L-Lactaldehyde + Nicotinamide adenine dinucleotide phosphate - reduced ⇌ 1,3-Propanediol + Nicotinamide adenine dinucleotide phosphate  (cytosol)
   Genes: k141_148_6
2. Manose epimerase (MANE)
   D-Mannose ⇌ D-Glucose  (cytosol)
   Genes: k141_130_9

Pantothenate and CoA biosynthesis
1. 2-dehydropantoate formaldehyde-lyase (3-methyl-2-oxobutanoate-forming) (2DHPFALDL), EC 2.1.2.11, 4.1.2.12
   2-Dehydropantoate ⇌ 3-Methyl-2-oxobutanoate + Formaldehyde  (cytosol)
   Genes: k141_159_298
2. Pantoate---beta-alanine ligase (PBAL), EC 6.3.2.1
   Beta-Alanine + ATP + (R)-Pantoate → AMP + H+ + (R)-Pantothenate + Diphosphate  (cytosol)
   Genes: k141_159_297

Ubiquinone and other terpenoid-quinone biosynthesis
1. 2 succinyl 6 hydroxy 2 4 cyclohexadiene 1 carboxylate synthase (2S6HCCi), EC 2.2.1.9, 2.5.1.64, 4.1.1.71, 4.1.3.-, 4.2.99.20
   2-Oxoglutarate + H+ + Isochorismate ⇌ 2-Succinyl-6-hydroxy-2,4-cyclohexadiene-1-carboxylate + CO2 + Pyruvate  (cytosol)
   Genes: k141_186_208
2. R05611 (OPP)
   All-trans-Heptaprenyl diphosphate + Isopentenyl diphosphate → All-trans-Octaprenyl diphosphate + Diphosphate  (cytosol)
   Genes: k141_148_170

Alanine, aspartate and glutamate metabolism
1. 3-Aminopropanoate 2-oxoglutarate aminotransferase (3A2OA)
   2-Oxoglutarate + Beta-Alanine ⇌ L-Glutamate + Malonate semialdehyde  (cytosol)
   Genes: k141_254_337 or k141_42_51

Aromatic Compounds Degradation, B Ketoadipate pathway
1. 3-oxoadipate CoA-transferase (3OADPCOAT), EC 2.8.3.6
   3-Oxoadipate + Succinyl-CoA → 3-Oxoadipyl-CoA + Succinate  (cytosol)
   Genes: k141_240_29 and k141_240_30

Benzoate degradation
1. 3-oxoadipyl-CoA thiolase (3OXCOAT), EC 2.3.1.16, 2.3.1.174
   Coenzyme A + 3-Oxoadipyl-CoA → Acetyl-CoA + Succinyl-CoA  (cytosol)
   Genes: k141_254_156 or k141_94_6

Urea cycle and metabolism of amino groups
1. 4-Aminobutyraldehyde:NAD+ oxidoreductase (4ABUTD), EC 1.2.1.3
   4-Aminobutanal + H2O + Nicotinamide adenine dinucleotide phosphate ⇌ 4-Aminobutanoate + 2 H+ + Nicotinamide adenine dinucleotide phosphate - reduced  (cytosol)
   Genes: k141_209_44 or k141_258_135

Cofactor and Prosthetic Group Biosynthesis, Thiamine Metabolism
1. 4 hydroxy benzyl alcohol dehydrogenase (4HBADH)
   4-Hydroxy-benzyl alcohol + Nicotinamide adenine dinucleotide ⇌ 4-Hydroxybenzaldehyde + H+ + Nicotinamide adenine dinucleotide - reduced  (cytosol)

PHB byosynthesis
1. Acetoacetyl CoA reductase (AACOAR_syn), EC 1.1.1.36
   Acetoacetyl-CoA + H+ + Nicotinamide adenine dinucleotide phosphate - reduced ⇌ (R)-3-Hydroxybutyryl-CoA + Nicotinamide adenine dinucleotide phosphate  (cytosol)
   Genes: k141_154_26

Aminosugars metabolism
1. Phosphoacetylglucosamine mutase (ACGAMPM), EC 5.4.2.3
   N-Acetyl-D-glucosamine 6-phosphate ⇌ N-Acetyl-D-glucosamine 1-phosphate  (cytosol)
   Genes: k141_148_159

Amino acid metabolism: Valine, Leucine and Isoleucine biosynthesis
1. Acetolactate synthase (step 2) (ACLSb)
   2-(alpha-Hydroxyethyl)thiamine diphosphate + Pyruvate → (S)-2-Acetolactate + Thiamine diphosphate  (cytosol)
   Genes: k141_159_243 or k141_159_244 or k141_159_277

Alternate Carbon, Butanediol Metabolism
1. Acetoin dehydrogenase (ACTD2)
   R Acetoin + Coenzyme A + Nicotinamide adenine dinucleotide → Acetaldehyde + Acetyl-CoA + H+ + Nicotinamide adenine dinucleotide - reduced  (cytosol)
   Genes: k141_159_279 or k141_211_59

Vitamins & Cofactor Biosynthesis
1. MNXR85327 (ADOCBIAH), EC 3.5.1.90
   Adenosyl cobinamide + H2O ⇌ Adenosyl-cobyric acid + 1-Aminopropan-2-ol  (cytosol)

Thiamine metabolism
1. 4 amino 5 hydroxymethyl 2 methylpyrimidine synthetase (AHMMPS)
   5-amino-1-(5-phospho-D-ribosyl)imidazole + 2 H+ → 4-Amino-5-hydroxymethyl-2-methylpyrimidine + Glycolaldehyde + Phosphate  (cytosol)
   Genes: k141_43_16
2. Thiazole synthesis from xylulose (THZSN_1)
   L-Cysteine + 1-deoxy-D-xylulose + Oxidized ferredoxin + L-Tyrosine → 4-Hydroxy-benzyl alcohol + 4-Methyl-5-(2-hydroxyethyl)-thiazole + CO2 + Reduced ferredoxin + H2O + 2 H+ + Ammonium + Pyruvate  (cytosol)
   Genes: k141_43_12

Coenzymes and prosthetic groups
1. 4 amino 5 hydroxymethyl 2 methylpyrimidine synthetase (AHMMPS_1)
   5-amino-1-(5-phospho-D-ribosyl)imidazole + H2O → 4-Amino-5-hydroxymethyl-2-methylpyrimidine + Glycolaldehyde + 0.5 O2 + Phosphate  (cytosol)
   Genes: k141_43_16
2. Biotin synthase (BTS_1), EC 2.8.1.6
   Dethiobiotin + 2 Sulfur → Biotin + Hydrogen sulfide  (cytosol)
   Genes: k141_61_31

IMP Biosynthesis
1. Phosphoribosylaminoimidazole carboxylase (AIRCr), EC 4.1.1.21
   5-amino-1-(5-phospho-D-ribosyl)imidazole + CO2 ⇌ 5-amino-1-(5-phospho-D-ribosyl)imidazole-4-carboxylate + H+  (cytosol)
   Genes: k141_109_12 or (k141_109_11 and k141_109_12)

Stickland Reaction
1. Branched-chain-amino-acid transaminase (ILETA2)
   (S)-3-Methyl-2-oxopentanoate + L-Glutamate ⇌ 2-Oxoglutarate + L-Isoleucine  (cytosol)
   Genes: k141_94_74
2. D-alanine transaminase (ALATA_D), EC 2.6.1.21
   2-Oxoglutarate + D-Alanine ⇌ D-Glutamate + Pyruvate  (cytosol)
   Genes: k141_186_127 or k141_94_74

Ubiquinone Biosynthesis
1. S-adenosylmethione:2-demthylmenaquinone methyltransferase (menaquinone 8) (AMMQT8)
   2-Demethylmenaquinone 8 + S-Adenosyl-L-methionine + H+ → S-Adenosyl-L-homocysteine + Menaquinol 8  (cytosol)
   Genes: k141_94_16

beta-Alanine metabolism
1. Nalpha-(beta-alanyl)-L-histidine hydrolase IR (NBAHH_ir)
   L-Carnosine + H2O → Beta-Alanine + L-Histidine  (cytosol)
   Genes: k141_116_73
2. B alanine pyruvate aminotransferase (APATr), EC 2.6.1.18
   Beta-Alanine + Pyruvate ⇌ L-Alanine + Malonate semialdehyde  (cytosol)
   Genes: k141_61_32

Cofactor and Prosthetic Group Biosynthesis, Pantothenate and CoA Biosynthesis
1. ATP:pantetheine-4'-phosphate adenylyltransferase (APPAT), EC 2.7.7.3
   ATP + H+ + Pantetheine 4'-phosphate → Dephospho-CoA + Diphosphate  (cytosol)
   Genes: k141_162_23

Urea cycle/amino group metabolism
1. Arginase (ARGN), EC 3.5.3.1
   L-Arginine + H2O → Ornithine + Urea  (cytosol)
   Genes: k141_254_40

ARG transport
1. Arginine/ornithine antiporter (ARGORNt7)
   L-Arginine [extracellular space] + Ornithine [cytosol] ⇌ L-Arginine [cytosol] + Ornithine [extracellular space]
   Genes: k141_18_7

Alternate Carbon and Nitrogen source, Ectoine Metabolism
1. DABA aminotransferase (DABAAT2)
   L-2,4-Diaminobutanoate + 2-Oxoglutarate + H+ ⇌ L-Aspartate 4-semialdehyde + L-Glutamate  (cytosol)
   Genes: k141_42_51
2. L aspartate semialdehyde dehydrogenase  NADP (ASPSALy)
   L-Aspartate 4-semialdehyde + H2O + Nicotinamide adenine dinucleotide phosphate → L-Aspartate + 2 H+ + Nicotinamide adenine dinucleotide phosphate - reduced  (cytosol)
   Genes: k141_254_338

ROS Detoxification
1. Catalase (CAT), EC 1.11.1.21, 1.11.1.6
   2 Hydrogen peroxide → 2 H2O + O2  (cytosol)
   Genes: k141_130_113 or k141_258_121
2. Superoxide dismutase (SPODM), EC 1.15.1.1
   2 H+ + 2 Superoxide anion → Hydrogen peroxide + O2  (cytosol)
   Genes: k141_130_37 or k141_258_46

Glycerolipid Synthesis
1. CDAPPA HP (CDAPPA_HP), EC 3.6.1.26
   CDP-Diacylglycerol Hp specific + H2O → CMP + 2 H+ + Phosphatidic acid Hp specific  (cytosol)
   Genes: k141_130_85
2. DASYN HP (DASYN_HP), EC 2.7.7.41
   CTP + H+ + Phosphatidic acid Hp specific ⇌ CDP-Diacylglycerol Hp specific + Diphosphate  (cytosol)
   Genes: k141_159_337

Other Amino Acid Metabolism
1. Choline dehydrogenase (CHOLD), EC 1.1.1.1
   Choline + Nicotinamide adenine dinucleotide → Betaine aldehyde + H+ + Nicotinamide adenine dinucleotide - reduced  (cytosol)
   Genes: k141_158_28 or k141_209_45 or k141_23_20
2. NH4OH dissociation (NH4OHDs)
   H+ + Ammonium hydroxide ⇌ H2O + Ammonium  (cytosol)

Carbon metabolism
1. MNXR26399 (COCO2)
   Carbon monoxide + 2 Oxidized ferredoxin + H2O ⇌ CO2 + 2 Reduced ferredoxin + 2 H+  (cytosol)
   Genes: k141_254_117 and k141_254_119

Sulfite metabolism
1. Cyanide sulfurtransferase (CYANST), EC 2.8.1.1
   Hydrogen cyanide + Thiosulfate → H+ + Sulfite + Thiocyanate  (cytosol)
   Genes: k141_1_73 or k141_254_331 or k141_258_146 or k141_75_132
2. 3-Mercaptopyruvate:Cyanide Sulfurtransferase (HMR_6515)
   Mercaptopyruvate + Sulfite → Pyruvate + Thiosulfate  (cytosol)
   Genes: k141_258_146

UTP/CTP de novo Synthesis
1. DHORD3, EC 1.3.3.1
   (S)-Dihydroorotate + Menaquinone 6 → Menaquinol 6 + Orotate  (cytosol)
   Genes: k141_141_122

Alternate Carbon, Ascorbate and Aldarate Metabolism
1. 2 5 diketo D gluconate reductase (DKGLCNR3)
   2,5-diketo-D-gluconate + H+ + Nicotinamide adenine dinucleotide phosphate - reduced → 2-Dehydro-D-gluconate + Nicotinamide adenine dinucleotide phosphate  (cytosol)
   Genes: k141_135_28

Methionine Salvage
1. Enolase-phosphatase E1 (ENOPH), EC 3.1.3.77
   2,3-diketo-5-methylthio-1-phosphopentane + H2O → 1,2-Dihydroxy-5-(methylthio)pent-1-en-3-one + Phosphate  (cytosol)

Methane metabolism
1. Formate dehydrogenase (FDH), EC 1.2.1.2
   Formate + Nicotinamide adenine dinucleotide → CO2 + Nicotinamide adenine dinucleotide - reduced  (cytosol)
   Genes: k141_158_29 or k141_177_57 or k141_186_21 or k141_18_24 or k141_215_74 or (k141_130_27 and k141_177_57) or (k141_130_22 and k141_130_23 and k141_130_24 and k141_130_25)

Photosynthesis
1. Ferredoxin---NADP+ reductase (FNOR), EC 1.18.1.2
   2 Reduced ferredoxin + H+ + Nicotinamide adenine dinucleotide phosphate ⇌ 2 Oxidized ferredoxin + Nicotinamide adenine dinucleotide phosphate - reduced  (cytosol)
   Genes: k141_211_61 or (k141_141_120 and k141_211_61)

Cholesterol metabolism
1. Farnesyltranstransferase (FRTT), EC 2.5.1.29
   Farnesyl diphosphate + Isopentenyl diphosphate → Geranylgeranyl diphosphate + Diphosphate  (cytosol)
   Genes: k141_148_170 or k141_159_335 or k141_32_91

Putative Transporters
1. D-glucarate transport via proton symport, reversible (GLCRt2r)
   D-Glucarate [extracellular space] + H+ [extracellular space] → D-Glucarate [cytosol] + H+ [cytosol]
   Genes: k141_254_209
2. 4-aminobutyrate/glutamate antiport (GLUABUTt7)
   4-Aminobutanoate [cytosol] + L-Glutamate [extracellular space] ⇌ 4-Aminobutanoate [extracellular space] + L-Glutamate [cytosol]
   Genes: k141_40_2

Glucan Metabolism
1. Glucan hydrolysis by beta-1,4- and beta-1,3 glucosidase (GLS)
   Beta-1,3/1,4-glucan (Barley, n=4, Glc beta1->3,4 Glc) + 3 H2O → 4 D-Glucose  (cytosol)
   Genes: k141_240_118
2. Glucan hydrolysis by beta-1,4- and beta-1,3 glucosidase (GLS2)
   Beta-1,3/1,4-glucan (Barley, n=6, Glc beta1->3,4 Glc) + 5 H2O → 6 D-Glucose  (cytosol)
   Genes: k141_240_118

Calvin cycle/Pentose phosphate pathway
1. Glyoxalase I; Ni-dependent (GLYOX_1), EC 4.4.1.5
   (R)-S-Lactoylglutathione ⇌ Reduced glutathione + Methylglyoxal  (cytosol)
   Genes: k141_258_41

Hydrogen production
1. Bidirectional [NiFe] Hydrogenase (H2ASE_syn), EC 1.12.1.3, 1.12.1.5
   H+ + Nicotinamide adenine dinucleotide phosphate - reduced ⇌ Hydrogen + Nicotinamide adenine dinucleotide phosphate  (cytosol)
   Genes: k141_141_95 and k141_186_192

Phenylacetyl-CoA pathway
1. 3-hydroxyadipyl-CoA dehydrogenase (HADPCOADH)
   (3S)-3-Hydroxyadipyl-CoA → Hydrogen + 3-Oxoadipyl-CoA  (cytosol)
   Genes: k141_254_65

Teichoic acid biosynthesis
1. Trans-hexaprenyltranstransferase (HEXTT), EC 2.5.1.-
   All trans Hexaprenyl diphosphate + Isopentenyl diphosphate → All-trans-Heptaprenyl diphosphate + Diphosphate  (cytosol)
   Genes: k141_148_170

Tyrosine metabolism
1. 2-hydroxyhepta-2,4-diene-1,7-dioate isomerase (HHDDI)
   2-Hydroxyhepta-2-4-dienedioate ⇌ 2-Oxohept-3-ene-1,7-dioate  (cytosol)
   Genes: k141_159_114
2. 2-oxo-hept-3-ene-1,7-dioate hydratase (OHEDH), EC 4.2.1.-
   2-Oxohept-3-ene-1,7-dioate + H2O → 2,4-Dihydroxyhept-2-enedioate  (cytosol)
   Genes: k141_159_110

Transport of unknown mechanism
1. IBTOLt
   Isobutanol [cytosol] → Isobutanol [extracellular space]
2. Inorganic phosphate exchange, diffusion (PIt)
   Phosphate [cytosol] → Phosphate [extracellular space]
   Genes: k141_185_59

Citrate cycle (TCA cycle)
1. Isocitrate dehydrogenase (NAD) (ICDHx), EC 1.1.1.286, 1.1.1.41
   Isocitrate + Nicotinamide adenine dinucleotide ⇌ 2-Oxoglutarate + CO2 + Nicotinamide adenine dinucleotide - reduced  (cytosol)
   Genes: k141_46_14

Fatty acid elongation
1. B-ketoacyl synthetase (palmitate, n-C16:0) (KAS8), EC 2.3.1.41, 2.3.1.85
   Acetyl-CoA + 20 H+ + 7 Malonyl CoA + 14 Nicotinamide adenine dinucleotide phosphate - reduced → 7 CO2 + 8 Coenzyme A + 6 H2O + Hexadecanoate (n-C16:0) + 14 Nicotinamide adenine dinucleotide phosphate  (cytosol)
   Genes: k141_258_364 or (k141_187_1 and k141_187_5) or (k141_187_1 and k141_187_3 and k141_187_4 and k141_42_37) or (k141_159_342 and k141_187_1 and k141_187_3 and k141_187_4 and k141_187_5 and k141_258_8)

Laminarine Metabolism
1. Laminaribiase (LMN2)
   H2O + Laminaribiose → 2 D-Glucose  (cytosol)
   Genes: k141_240_118

Membrane Metabolism
1. MCBTS3
   ATP + (R)-3-Hydroxybutanoate + 2 L-Lysine + 2 Nicotinamide adenine dinucleotide phosphate + 3.5 O2 + Octanoyl-CoA (n-C8:0CoA) + Salicylate + L-Serine → ADP + Carboxymycobactin T (R=8 carbon, final carbon is carboxyl group) + CO2 + Coenzyme A + 5 H2O + 2 H+ + 2 Nicotinamide adenine dinucleotide phosphate - reduced + Phosphate  (cytosol)
   Genes: k141_211_147 and k141_258_363 and k141_258_364 and k141_258_367

Cofactor and Prosthetic Group Biosynthesis, Terpenoid backbone biosynthesis
1. 2-C-methyl-D-erythritol 4-phosphate cytidylyltransferase (MEPCT_1)
   2-C-methyl-D-erythritol 4-phosphate + CTP + H+ → 4-(cytidine 5'-diphospho)-2-C-methyl-D-erythritol + Diphosphate  (cytosol)
   Genes: k141_254_252

Inositol phosphate metabolism
1. Myo Inositol 1 phosphate synthase (MI1PS), EC 5.5.1.4
   D-Glucose 6-phosphate → 1D-myo-Inositol 1-phosphate  (cytosol)
   Genes: k141_186_116

1 2 Propanediol Catabolism
1. Methylmalonate-semialdehyde dehydrogenase (propanol) (MMSAD2), EC 1.2.1.87
   Coenzyme A + Nicotinamide adenine dinucleotide + Propanal → H+ + Nicotinamide adenine dinucleotide - reduced + Propanoyl-CoA  (cytosol)
   Genes: k141_186_54 or k141_32_155

Inositol Metabolism
1. Methylmalonate-semialdehyde dehydrogenase (malonic semialdehyde) (MMSAD3), EC 1.2.1.18, 1.2.1.27
   Coenzyme A + Malonate semialdehyde + Nicotinamide adenine dinucleotide → Acetyl-CoA + CO2 + Nicotinamide adenine dinucleotide - reduced  (cytosol)
   Genes: k141_186_54

Mannitol Metabolism
1. Mannitol dehydrogenase (fructose) (MNLDH2), EC 1.1.1.11, 1.1.1.67
   D-Mannitol + Nicotinamide adenine dinucleotide → D-Fructose + H+ + Nicotinamide adenine dinucleotide - reduced  (cytosol)
   Genes: k141_159_120
2. Mannitol dehydrogenase (MNLDHr), EC 1.1.1.255
   D-Mannitol + Nicotinamide adenine dinucleotide ⇌ H+ + D-Mannose + Nicotinamide adenine dinucleotide - reduced  (cytosol)
   Genes: k141_159_120

Cofactor biosynthesis: Folate biosynthesis
1. 5, 10 methylenetetrahydrofolate reductase NADPH (MTHFR3_1), EC 1.5.1.20
   2 H+ + 5,10-Methylenetetrahydrofolate + Nicotinamide adenine dinucleotide phosphate - reduced → 5-Methyltetrahydrofolate + Nicotinamide adenine dinucleotide phosphate  (cytosol)
   Genes: k141_215_8

Nitrite metabolism
1. NAR_syn_2
   Reduced ferredoxin + 2 H+ + Nitrate → Oxidized ferredoxin + H2O + Nitrite  (cytosol)
   Genes: k141_18_24
2. NTRARz
   Nitrate + Reduced thioredoxin → H2O + Nitrite + Oxidized thioredoxin  (cytosol)
   Genes: k141_211_127

Other
1. Ammomnium proton dissociation (NH3c)
   H+ + Ammonia ⇌ Ammonium  (cytosol)
   Genes: none (spontaneous)

NO3 transport
1. Nitrate transport, extracellular (NO3t)
   Nitrate [extracellular space] ⇌ Nitrate [cytosol]
   Genes: k141_159_108 or k141_240_2

Biomass and maintenance functions
1. Nucleoside-triphosphatase (ATP) (NTP1), EC 3.6.1.15, 3.6.1.3, 3.6.1.5, 3.6.1.8, 3.6.3.1, 3.6.3.10, 3.6.3.11, 3.6.3.12, 3.6.3.14, 3.6.3.15, 3.6.3.16, 3.6.3.17, 3.6.3.18, 3.6.3.19, 3.6.3.2, 3.6.3.20, 3.6.3.21, 3.6.3.22, 3.6.3.23, 3.6.3.24, 3.6.3.25, 3.6.3.26, 3.6.3.27, 3.6.3.28, 3.6.3.29, 3.6.3.3, 3.6.3.30, 3.6.3.31, 3.6.3.32, 3.6.3.33, 3.6.3.34, 3.6.3.35, 3.6.3.36, 3.6.3.37, 3.6.3.38, 3.6.3.39, 3.6.3.4, 3.6.3.40, 3.6.3.41, 3.6.3.42, 3.6.3.43, 3.6.3.44, 3.6.3.46, 3.6.3.47, 3.6.3.48, 3.6.3.49, 3.6.3.5, 3.6.3.50, 3.6.3.51, 3.6.3.52, 3.6.3.53, 3.6.3.54, 3.6.3.6, 3.6.3.7, 3.6.3.8, 3.6.3.9, 3.6.4.1, 3.6.4.10, 3.6.4.11, 3.6.4.12, 3.6.4.13, 3.6.4.2, 3.6.4.3, 3.6.4.4, 3.6.4.5, 3.6.4.6, 3.6.4.7, 3.6.4.8, 3.6.4.9
   ATP + H2O → ADP + H+ + Phosphate  (cytosol)
   Genes: k141_211_84 or k141_215_152
2. ATP maintenance requirement (ATPM), EC 3.6.1.15, 3.6.1.3, 3.6.1.5
   ATP + H2O → ADP + H+ + Phosphate  (cytosol)

Porphyrin and chlorophyll metabolism
1. PC2DHG
   Dihydrosirohydrochlorin + Nicotinamide adenine dinucleotide phosphate → H+ + Nicotinamide adenine dinucleotide phosphate - reduced + Sirohydrochlorin  (cytosol)
   Genes: k141_75_183

Gluconeogenesis
1. Pyruvate dehydrogenase (lipoamide) (PDHa), EC 1.2.4.1
   H+ + Lipoamide + Pyruvate → S-Acetyldihydrolipoamide + CO2  (cytosol)
   Genes: k141_159_277 or (k141_159_277 and k141_211_26) or (k141_158_22 and k141_159_277 and k141_211_26)
2. Pyruvate dehydrogenase (dihydrolipoamide) reversible (PDHbr), EC 2.3.1.12, 2.3.1.168
   S-Acetyldihydrolipoamide + Coenzyme A ⇌ Acetyl-CoA + Dihydrolipoamide  (cytosol)
   Genes: k141_159_278 or k141_211_26

Phenylalanine metabolism
1. Phenethylamine oxidase (PEAMNO), EC 1.4.3.21, 1.4.3.22, 1.4.3.4, 1.4.3.6
   H2O + O2 + Phenethylamine → Hydrogen peroxide + Ammonium + Phenylacetaldehyde  (cytosol)
2. D Amino acid dehydrogenase  phe D (PHET)
   Flavin adenine dinucleotide oxidized + H2O + D-phenylalanine + 2 H+ → Flavin adenine dinucleotide reduced + Ammonium + Phenylpyruvate  (cytosol)
   Genes: k141_65_56

Aromatic Compounds Degradation, Phenylacetyl CoA Catabolom
1. Phenethylamine pqq  oxidoreductase  deaminating (PEAMNO2pp)
   H2O + Phenethylamine + Pyrroloquinoline-quinone → Ammonium + Phenylacetaldehyde + Reduced pyrroloquinoline-quinone  (periplasm)

Pyruvate metabolism/TCA Reactions
1. Phosphoenolpyruvate carboxylase (PEPC)
   Bicarbonate + Phosphoenolpyruvate → Oxaloacetate + Phosphate  (cytosol)
   Genes: k141_130_126

Glyoxylate Biosynthesis
1. PHCHGS
   L 1 Pyrroline 3 hydroxy 5 carboxylate + H2O + H+ ⇌ L 4 Hydroxyglutamate semialdehyde  (cytosol)

Aromatic Compounds Degradation, Homogentisate pathway
1. L Phenylalanine tetrahydrobiopterinoxygen oxidoreductase  Tetrahydromonapterin (PHETHPTOX3)
   O2 + L-Phenylalanine + Tetrahydromonapterin → Dihydromonapterin + H2O + L-Tyrosine  (cytosol)

Phosphonate and phosphate metabolism
1. PHNO
   H2O + Nicotinamide adenine dinucleotide + Phosphonate ⇌ 3 H+ + Nicotinamide adenine dinucleotide - reduced + Phosphate  (cytosol)
   Genes: k141_215_89 or k141_215_90

CoA Biosynthesis
1. 4'-Phosphopantothenate:L-cysteine ligase (PPNCL3), EC 6.3.2.5
   D-4'-Phosphopantothenate + ATP + L-Cysteine → N-((R)-4-Phosphopantothenoyl)-L-cysteine + AMP + H+ + Diphosphate  (cytosol)
   Genes: k141_162_18

Amino acid metabolism: Proline and Arginine metabolism
1. Prolyl 4-hydroxylase (PROAKGOX1), EC 1.14.11.2
   2-Oxoglutarate + O2 + L-Proline → Trans 4 Hydroxy L proline + CO2 + Succinate  (cytosol)

Translation
1. Pseudouridylate synthase (PSUDS)
   Alpha-D-Ribose 5-phosphate + Uracil → H2O + Pseudouridine 5 phosphate  (cytosol)
   Genes: k141_159_3 or k141_187_10

Vitamin B6 metabolism
1. Pyridoxine oxidase (PYDXNO), EC 1.1.3.12, 1.4.3.5
   O2 + Pyridoxine → Hydrogen peroxide + Pyridoxal  (cytosol)
   Genes: k141_158_28
2. Pyridoxine:NADP+ 4-oxidoreductase (PYDXOR), EC 1.1.1.65
   H+ + Nicotinamide adenine dinucleotide phosphate - reduced + Pyridoxal → Nicotinamide adenine dinucleotide phosphate + Pyridoxine  (cytosol)
   Genes: k141_258_159 or k141_32_93

Raffinose Metabolism
1. Raffinose hydrolyzing enzyme (RAFH), EC 3.2.1.26
   H2O + Raffinose → D-Fructose + Melibiose  (cytosol)
   Genes: k141_186_126

siderophore biosynthesis
1. Salicylate synthase (SALSYN), EC 4.2.99.21
   Isochorismate → Pyruvate + Salicylate  (cytosol)
   Genes: k141_258_358

superoxide radicals degradation
1. Superoxide dismutase (SPODMpp), EC 1.15.1.1
   2 H+ + 2 Superoxide anion → Hydrogen peroxide + O2  (periplasm)
   Genes: k141_258_36

FUM transport
1. Succinate:fumarate antiporter (SUCFUMt)
   Fumarate [extracellular space] + Succinate [cytosol] ⇌ Fumarate [cytosol] + Succinate [extracellular space]
   Genes: k141_215_129

Sulfur Cysteine and methionine metabolism
1. Ferredoxin-sulfite reductase (SULR_syn), EC 1.8.7.1
   6 Reduced ferredoxin + 8 H+ + Sulfite → 6 Oxidized ferredoxin + 3 H2O + Hydrogen sulfide  (cytosol)
   Genes: k141_254_235

Aminosugar metabolism
1. UDP-N-acetyl-D-glucosamine 2-epimerase (Hydrolysis) (UAG2EMA), EC 3.2.1.183, 5.1.3.14, 5.1.3.7
   H2O + UDP-N-acetyl-D-glucosamine ⇌ N-Acetyl-D-mannosamine + H+ + UDP  (cytosol)
   Genes: k141_94_59 or k141_94_61
2. UDP-N-acetylglucosamine 4-epimerase (UAG4Ei), EC 5.1.3.2, 5.1.3.7
   UDP-N-acetyl-D-glucosamine ⇌ UDP-N-acetyl-D-galactosamine  (cytosol)
   Genes: k141_144_28 or k141_61_47 or k141_94_59

UREA CYCLE
1. Urease (UREA), EC 3.5.1.5
   H2O + 2 H+ + Urea → CO2 + 2 Ammonium  (cytosol)
   Genes: k141_254_273